Butanoate metabolism in Yarrowia lipolytica
Subsystem of v4.1.2 (Halion1/dFBA-Y.lipo), a genome-scale metabolic model of Yarrowia lipolytica. It holds 9 reactions and 8 genes.

1. 2-aceto-2-hydroxybutanoate synthase (y000016), EC 2.2.1.6
   2-oxobutanoate + H+ + pyruvate -> (S)-2-acetyl-2-hydroxybutanoate + CO2  (mitochondrion)
   Genes: YALI0C00253g or (YALI0C09636g and YALI0C00253g)
   Evidence: PMID 8972574
   Note: Reaction included due to orthology and bidirectional BLAST with S. cerevisiae gene, added by getModelFromHomology, manual curated grRules

2. acetolactate synthase (y000097), EC 2.2.1.6
   H+ + 2 pyruvate -> 2-acetyllactic acid + CO2  (mitochondrion)
   Genes: YALI0C00253g or (YALI0C09636g and YALI0C00253g)
   Evidence: PMID 8972574
   Note: Reaction included due to orthology and bidirectional BLAST with S. cerevisiae gene, added by getModelFromHomology, manual curated grRules

3. acetyl-CoA C-acetyltransferase (y000103), EC 2.3.1.9
   2 acetyl-CoA -> acetoacetyl-CoA + CoA  (cytoplasm)
   Genes: YALI0B08536g or YALI0E11099g

4. hydroxymethylglutaryl CoA synthase (y000559), EC 2.3.3.10
   acetoacetyl-CoA + acetyl-CoA + H2O -> 3-hydroxy-3-methylglutaryl-CoA + CoA + H+  (cytoplasm)
   Genes: YALI0F30481g
   Note: Reaction included due to orthology and bidirectional BLAST with S. cerevisiae gene, added by getModelFromHomology

5. acetyl-CoA C-acetyltransferase (y000104), EC 2.3.1.9
   2 acetyl-CoA -> acetoacetyl-CoA + CoA  (mitochondrion)
   Genes: YALI0B08536g or YALI0E11099g

6. hydroxymethylglutaryl CoA synthase (y000560), EC 2.3.3.10
   acetoacetyl-CoA + acetyl-CoA + H2O -> 3-hydroxy-3-methylglutaryl-CoA + CoA + H+  (mitochondrion)
   Genes: YALI0F30481g
   Note: Reaction included due to orthology and bidirectional BLAST with S. cerevisiae gene, added by getModelFromHomology

7. 4-aminobutyrate transaminase (y000068), EC 2.6.1.19
   2-oxoglutarate + gamma-aminobutyrate -> L-glutamate + succinic semialdehyde  (cytoplasm)
   Genes: YALI0E18238g
   Evidence: PMID 10590462
   Note: Reaction included due to bidirectional BLAST with S. cerevisiae gene, added by getModelFromHomology

8. glutamate decarboxylase (y000469), EC 4.1.1.15
   H+ + L-glutamate -> CO2 + gamma-aminobutyrate  (cytoplasm)
   Genes: YALI0F08415g
   Evidence: PMID 11031268
   Note: Reaction included due to orthology and bidirectional BLAST with S. cerevisiae gene, added by getModelFromHomology

9. succinate-semialdehyde dehydrogenase (NADP) (y001023), EC 1.2.1.16
   H2O + NADP(+) + succinic semialdehyde -> 2 H+ + NADPH + succinate  (cytoplasm)
   Genes: YALI0F26191g
   Evidence: PMID 11031268
   Note: Reaction included due to bidirectional BLAST with S. cerevisiae gene, added by getModelFromHomology

Genes: YALI0C00253g, YALI0C09636g, YALI0E18238g, YALI0B08536g, YALI0E11099g, YALI0F08415g, YALI0F30481g, YALI0F26191g